One subsystem of AGORA2 Escherichia coli 95 0083, a genome-scale metabolic model of Escherichia coli 95 0083, version 2.01: 16 reactions and 21 genes.

1. 5aizc decarboxylase, EC 4.1.1.21
   5-amino-1-(5-phospho-D-ribosyl)imidazole-4-carboxylate + H+ => 5-amino-1-(5-phospho-D-ribosyl)imidazole + CO2  (cytosol)
   Genes: (EC950083_RS20635 and EC950083_RS20630) or EC950083_RS20635 or EC950083_RS20630

2. 5-Hydroxyisourate amidohydrolase
   5-Hydroxyisourate + H2O <=> 5-Hydroxy-2-oxo-4-ureido-2,5-dihydro-1H-imidazole-5-carboxylate + H+  (cytosol)
   Genes: EC950083_RS17075 or WP_000126564.1

3. Adenosine Deaminase, EC 3.5.4.4
   Adenosine + H2O + H+ => Inosine + Ammonium  (cytosol)
   Genes: EC950083_RS14390 or WP_000567512.1

4. Purine-Nucleoside Phosphorylase (Inosine), EC 2.4.2.1, 2.4.2.15
   Inosine + phosphate <=> Hypoxanthine + alpha-D-Ribose 1-phosphate  (cytosol)
   Genes: EC950083_RS23300 or WP_000224877.1

5. Purine-Nucleoside Phosphorylase (Deoxyinosine), EC 2.4.2.1, 2.4.2.4
   Deoxyinosine + phosphate <=> 2-Deoxy-D-ribose 1-phosphate + Hypoxanthine  (cytosol)
   Genes: EC950083_RS23300 or WP_000224877.1

6. Purine-Nucleoside Phosphorylase (Deoxyadenosine), EC 2.4.2.1
   2-deoxyadenosine + phosphate <=> 2-Deoxy-D-ribose 1-phosphate + Adenine  (cytosol)
   Genes: EC950083_RS23300 or WP_000224877.1

7. Purine-Nucleoside Phosphorylase (Deoxyguanosine), EC 2.4.2.1, 2.4.2.4
   Deoxyguanosine + phosphate <=> 2-Deoxy-D-ribose 1-phosphate + Guanine  (cytosol)
   Genes: EC950083_RS23300 or WP_000224877.1

8. Guanine Deaminase, EC 3.5.4.3
   Guanine + H2O + H+ => Ammonium + Xanthine  (cytosol)
   Genes: (WP_000012247.1 or EC950083_RS07825) or (WP_000567512.1 or EC950083_RS14390)

9. Xanthine phosphoribosyltransferase, reversible, EC 2.4.2.22, 2.4.2.8
   Diphosphate + Xanthosine 5-phosphate <=> 5-Phospho-alpha-D-ribose 1-diphosphate + Xanthine  (cytosol)
   Genes: EC950083_RS22615 or EC950083_RS21985 or WP_001291990.1

10. Xanthine:NAD+ Oxidoreductase, EC 1.17.1.4
   H2O + NAD+ + Xanthine => H+ + NADH + Urate  (cytosol)
   Genes: EC950083_RS21830 or (EC950083_RS07890 and EC950083_RS07895 and EC950083_RS07900)

11. Purine-Nucleoside Phosphorylase (Guanosine), EC 2.4.2.1, 2.4.2.15
   Guanosine + phosphate <=> Guanine + alpha-D-Ribose 1-phosphate  (cytosol)
   Genes: EC950083_RS23300 or WP_000224877.1

12. Purine nucleoside:orthophosphate ribosyltransferase
   Nebularine + phosphate <=> Purine + alpha-D-Ribose 1-phosphate  (cytosol)
   Genes: WP_000224877.1

13. adenosine hydrolase, EC 3.2.2.8
   Adenosine + H2O => Adenine + D-ribose  (cytosol)
   Genes: EC950083_RS11450 or EC950083_RS23080

14. 5-Nucleotidase (IMP), EC 3.1.3.5, 3.1.3.99
   H2O + IMP => Inosine + phosphate  (cytosol)
   Genes: EC950083_RS20860

15. ureidoglycolate dehydrogenase, EC 1.1.1.154
   NAD+ + (-)-Ureidoglycolate => H+ + NADH + Oxalureate  (cytosol)
   Genes: EC950083_RS20660 or EC950083_RS20660

16. (S)-urdglyc[c]:nad[c]P+ oxidoreductase, EC 1.1.1.154
   NADP+ + (-)-Ureidoglycolate <=> H+ + NADPH + Oxalureate  (cytosol)
   Genes: EC950083_RS20660 or EC950083_RS20660

Subsystem: Purine catabolism